One subsystem of KBase model GCF_000972865.1, a genome-scale metabolic model of Pseudoxanthomonas suwonensis: 11 reactions and 10 genes.
The model file names no subsystems; reactions are grouped by the subsystem or pathway that their identifiers have in BiGG, VMH, KEGG or MetaCyc, so a group may be only a fragment of its pathway.

1. [Acyl-carrier-protein] 4'-pantetheine-phosphohydrolase, EC 3.1.4.14
   H2O + ACP <=> 2 H+ + Phosphopantetheine + apo-ACP  (cytosol)
   Genes: WQ53_RS09995

2. ATP:pantetheine-4'-phosphate adenylyltransferase, EC 2.7.7.3
   ATP + Phosphopantetheine <=> PPi + Dephospho-CoA  (cytosol)
   Genes: WQ53_RS13785

3. ATP:dephospho-CoA 3'-phosphotransferase, EC 2.7.1.24
   ATP + Dephospho-CoA => ADP + CoA + H+  (cytosol)
   Genes: WQ53_RS11495

4. ATP:pantothenate 4'-phosphotransferase, EC 2.7.1.33
   ATP + PAN <=> ADP + H+ + 4-phosphopantothenate  (cytosol)
   Genes: WQ53_RS10700

5. (R)-4'-Phosphopantothenate:L-cysteine ligase, EC 6.3.2.5
   CTP + L-Cysteine + 4-phosphopantothenate => PPi + CMP + 2 H+ + (R)-4'-Phosphopantothenoyl-L-cysteine  (cytosol)
   Genes: WQ53_RS07045

6. N-[(R)-4'-Phosphopantothenoyl]-L-cysteine carboxy-lyase, EC 4.1.1.36
   H+ + (R)-4'-Phosphopantothenoyl-L-cysteine => CO2 + Phosphopantetheine  (cytosol)
   Genes: WQ53_RS07045

7. (R)-4'-Phosphopantothenate:L-cysteine ligase, EC 6.3.2.5, 6.3.2.51
   ATP + L-Cysteine + 4-phosphopantothenate => PPi + AMP + 2 H+ + (R)-4'-Phosphopantothenoyl-L-cysteine  (cytosol)
   Genes: WQ53_RS07045

8. (R)-Pantoate:NADP+ 2-oxidoreductase, EC 1.1.1.169
   NADP + Pantoate <=> NADPH + H+ + 2-Dehydropantoate  (cytosol)
   Genes: WQ53_RS05095 or WQ53_RS08115

9. 5,10-Methylenetetrahydrofolate:3-methyl-2-oxobutanoate hydroxymethyltransferase, EC 2.1.2.11
   H2O + 3-Methyl-2-oxobutanoate + 5-10-Methylenetetrahydrofolate <=> Tetrahydrofolate + 2-Dehydropantoate  (cytosol)
   Genes: WQ53_RS13305

10. 2,3-Dihydroxy-3-methylbutanoate:NADP+ oxidoreductase (isomerizing), EC 1.1.1.86
   NADPH + H+ + ALCTT <=> NADP + 2,3-Dihydroxy-isovalerate  (cytosol)
   Genes: WQ53_RS05095

11. 2,3-Dihydroxy-3-methylbutanoate hydro-lyase, EC 4.2.1.9
   2,3-Dihydroxy-isovalerate => H2O + 3-Methyl-2-oxobutanoate  (cytosol)
   Genes: WQ53_RS05910 and WQ53_RS05090

Subsystem: Pantothenate and CoA biosynthesis